One subsystem of BiGGr 562_46724, a genome-scale metabolic model of Escherichia coli (genome 562.46724): 268 reactions and 9 genes (part 1 of 2).
The model file names no subsystems; reactions are grouped by the subsystem or pathway that their identifiers have in BiGG, VMH, KEGG or MetaCyc, so a group may be only a fragment of its pathway.

- meso-2,6-diaminopimelic acid dizwitterion [extracellular space] <=> meso-2,6-diaminopimelic acid dizwitterion [periplasm]. meso-2,6-Diaminoheptanedioate transport via diffusion (extracellular to periplasm), encoded by DOCAPOMN_04353 or DOCAPOMN_03565 or DOCAPOMN_02807 or DOCAPOMN_01613.
- trans-3-coumarate [extracellular space] <=> trans-3-coumarate [periplasm]. 3-hydroxycinnamic acid transport via diffusion (extracellular to periplasm), encoded by DOCAPOMN_04353 or DOCAPOMN_03565 or DOCAPOMN_02807 or DOCAPOMN_01613.
- 3-(3-hydroxyphenyl)propanoate [extracellular space] <=> 3-(3-hydroxyphenyl)propanoate [periplasm]. 3-(3-hydroxyphenyl)propionate transport via diffusion (extracellular to periplasm), encoded by DOCAPOMN_03565 or DOCAPOMN_02807 or DOCAPOMN_01613 or DOCAPOMN_04353.
- acetate [extracellular space] <=> acetate [periplasm]. Acetate transport via diffusion (extracellular to periplasm), encoded by DOCAPOMN_04353 or DOCAPOMN_03565 or DOCAPOMN_02807 or DOCAPOMN_01613.
- acetaldehyde [extracellular space] <=> acetaldehyde [periplasm]. acetaldehyde transport via diffusion (extracellular to periplasm), encoded by DOCAPOMN_04353 or DOCAPOMN_03565 or DOCAPOMN_02807 or DOCAPOMN_01613.
- N-acetyl-D-mannosamine [extracellular space] <=> N-acetyl-D-mannosamine [periplasm]. N-acetyl-D-mannosamine transport via diffusion (extracellular to periplasm), encoded by DOCAPOMN_01613 or DOCAPOMN_04353 or DOCAPOMN_03565 or DOCAPOMN_02807.
- L-glutamate(1-) [extracellular space] <=> L-glutamate(1-) [periplasm]. L-glutamate transport via diffusion (extracellular to periplasm), encoded by DOCAPOMN_04353 or DOCAPOMN_03565 or DOCAPOMN_02807 or DOCAPOMN_01613.
- glycine [extracellular space] <=> glycine [periplasm]. Glycine transport via diffusion (extracellular to periplasm), encoded by DOCAPOMN_04353 or DOCAPOMN_03565 or DOCAPOMN_02807 or DOCAPOMN_01613.
- D-glyceraldehyde [extracellular space] <=> D-glyceraldehyde [periplasm]. Glyceraldehyde transport via diffusion (extracellular to periplasm), encoded by DOCAPOMN_04353 or DOCAPOMN_03565 or DOCAPOMN_02807 or DOCAPOMN_01613.
- glycine betaine [extracellular space] <=> glycine betaine [periplasm]. Glycine betaine transport via diffusion (extracellular to periplasm), encoded by DOCAPOMN_04353 or DOCAPOMN_03565 or DOCAPOMN_02807 or DOCAPOMN_01613.
- glycerol [extracellular space] <=> glycerol [periplasm]. glycerol transport via diffusion (extracellular to periplasm), encoded by DOCAPOMN_04353 or DOCAPOMN_03565 or DOCAPOMN_02807 or DOCAPOMN_01613.
- sn-glycerol 3-phosphate(2-) [extracellular space] <=> sn-glycerol 3-phosphate(2-) [periplasm]. Glycerol-3-phosphate transport via diffusion (extracellular to periplasm), encoded by DOCAPOMN_04353 or DOCAPOMN_03565 or DOCAPOMN_02807 or DOCAPOMN_01613.
- glycolate [extracellular space] <=> glycolate [periplasm]. glycolate transport via diffusion (extracellular to periplasm), encoded by DOCAPOMN_04353 or DOCAPOMN_03565 or DOCAPOMN_02807 or DOCAPOMN_01613.
- GTP(4-) [extracellular space] <=> GTP(4-) [periplasm]. GTP transport via diffusion (extracellular to periplasm), encoded by DOCAPOMN_02807 or DOCAPOMN_01613 or DOCAPOMN_04353 or DOCAPOMN_03565.
- hydron [extracellular space] <=> hydron [periplasm]. proton transport via diffusion (extracellular to periplasm), encoded by DOCAPOMN_04353 or DOCAPOMN_03565 or DOCAPOMN_02807 or DOCAPOMN_01613.
- dihydrogen [extracellular space] <=> dihydrogen [periplasm]. hydrogen transport via diffusion (extracellular to periplasm), encoded by DOCAPOMN_04353 or DOCAPOMN_03565 or DOCAPOMN_02807 or DOCAPOMN_01613.
- H2O [extracellular space] <=> H2O [periplasm]. H2O transport via diffusion (extracellular to periplasm), encoded by DOCAPOMN_05224 or DOCAPOMN_02837 or DOCAPOMN_03536 or DOCAPOMN_01613 or DOCAPOMN_04353 or DOCAPOMN_02807 or DOCAPOMN_03565.
- cadaverine(2+) [extracellular space] <=> cadaverine(2+) [periplasm]. 1,5-Diaminopentane transport via diffusion (extracellular to periplasm), encoded by DOCAPOMN_04353 or DOCAPOMN_03565 or DOCAPOMN_02807 or DOCAPOMN_01613.
- (S)-propane-1,2-diol [extracellular space] <=> (S)-propane-1,2-diol [periplasm]. (S)-Propane-1,2-diol transport via diffusion (extracellular to periplasm), encoded by DOCAPOMN_04353 or DOCAPOMN_03565 or DOCAPOMN_02807 or DOCAPOMN_01613.
- 2-dehydro-3-deoxy-D-gluconate [extracellular space] <=> 2-dehydro-3-deoxy-D-gluconate [periplasm]. 2-dehydro-3-deoxy-D-gluconate transport via diffusion (extracellular to periplasm), encoded by DOCAPOMN_04353 or DOCAPOMN_03565 or DOCAPOMN_02807 or DOCAPOMN_01613.
- aldehydo-D-galacturonate [extracellular space] <=> aldehydo-D-galacturonate [periplasm]. D-galacturonate transport via diffusion (extracellular to periplasm), encoded by DOCAPOMN_04353 or DOCAPOMN_03565 or DOCAPOMN_02807 or DOCAPOMN_01613.
- alpha-D-galactose [extracellular space] <=> alpha-D-galactose [periplasm]. D-galactose transport via diffusion (extracellular to periplasm), encoded by DOCAPOMN_04353 or DOCAPOMN_03565 or DOCAPOMN_02807 or DOCAPOMN_01613.
- galactarate(2-) [extracellular space] <=> galactarate(2-) [periplasm]. D-galactarte transport via diffusion (extracellular to periplasm), encoded by DOCAPOMN_04353 or DOCAPOMN_03565 or DOCAPOMN_02807 or DOCAPOMN_01613.
- D-galactonate [extracellular space] <=> D-galactonate [periplasm]. D-galactonate transport via diffusion (extracellular to periplasm), encoded by DOCAPOMN_04353 or DOCAPOMN_03565 or DOCAPOMN_02807 or DOCAPOMN_01613.
- galactitol [extracellular space] <=> galactitol [periplasm]. Galactitol transport via diffusion (extracellular to periplasm), encoded by DOCAPOMN_04353 or DOCAPOMN_03565 or DOCAPOMN_02807 or DOCAPOMN_01613.
- 2-ammonio-2-deoxy-D-glucopyranose [extracellular space] <=> 2-ammonio-2-deoxy-D-glucopyranose [periplasm]. D-glucosamine transport via diffusion (extracellular to periplasm), encoded by DOCAPOMN_04353 or DOCAPOMN_03565 or DOCAPOMN_02807 or DOCAPOMN_01613.
- 4-(trimethylammonio)butanoate [extracellular space] <=> 4-(trimethylammonio)butanoate [periplasm]. gamma-butyrobetaine transport via diffusion (extracellular to periplasm), encoded by DOCAPOMN_04353 or DOCAPOMN_03565 or DOCAPOMN_02807 or DOCAPOMN_01613.
- 3H-indole [extracellular space] <=> 3H-indole [periplasm]. Indole transport via diffusion (extracellular to periplasm), encoded by DOCAPOMN_04353 or DOCAPOMN_03565 or DOCAPOMN_02807 or DOCAPOMN_01613.
- (S)-lactate [extracellular space] <=> (S)-lactate [periplasm]. L-lactate transport via diffusion (extracellular to periplasm), encoded by DOCAPOMN_03565 or DOCAPOMN_02807 or DOCAPOMN_01613 or DOCAPOMN_04353.
- L-histidine zwitterion [extracellular space] <=> L-histidine zwitterion [periplasm]. L-histidine transport via diffusion (extracellular to periplasm), encoded by DOCAPOMN_04353 or DOCAPOMN_03565 or DOCAPOMN_02807 or DOCAPOMN_01613.
- hexanoate [extracellular space] <=> hexanoate [periplasm]. Hexanoate transport via diffusion (extracellular to periplasm), encoded by DOCAPOMN_04353 or DOCAPOMN_03565 or DOCAPOMN_02807 or DOCAPOMN_01613.
- hypoxanthine [extracellular space] <=> hypoxanthine [periplasm]. Hypoxanthine transport via diffusion (extracellular to periplasm), encoded by DOCAPOMN_01613 or DOCAPOMN_04353 or DOCAPOMN_03565 or DOCAPOMN_02807.
- L-idonate [extracellular space] <=> L-idonate [periplasm]. L-idonate transport via diffusion (extracellular to periplasm), encoded by DOCAPOMN_04353 or DOCAPOMN_03565 or DOCAPOMN_02807 or DOCAPOMN_01613.
- L-isoleucine zwitterion [extracellular space] <=> L-isoleucine zwitterion [periplasm]. L-isoleucine transport via diffusion (extracellular to periplasm), encoded by DOCAPOMN_04353 or DOCAPOMN_03565 or DOCAPOMN_02807 or DOCAPOMN_01613.
- myo-inositol [extracellular space] <=> myo-inositol [periplasm]. inositol transport via diffusion (extracellular to periplasm), encoded by DOCAPOMN_04353 or DOCAPOMN_03565 or DOCAPOMN_02807 or DOCAPOMN_01613.
- potassium(1+) [extracellular space] <=> potassium(1+) [periplasm]. potassium transport via diffusion (extracellular to periplasm), encoded by DOCAPOMN_04353 or DOCAPOMN_03565 or DOCAPOMN_02807 or DOCAPOMN_01613.
- D-glucarate(2-) [extracellular space] <=> D-glucarate(2-) [periplasm]. D-glucarate transport via diffusion (extracellular to periplasm), encoded by DOCAPOMN_04353 or DOCAPOMN_03565 or DOCAPOMN_02807 or DOCAPOMN_01613.
- D-gluconate [extracellular space] <=> D-gluconate [periplasm]. D-gluconate transport via diffusion (extracellular to periplasm), encoded by DOCAPOMN_04353 or DOCAPOMN_03565 or DOCAPOMN_02807 or DOCAPOMN_01613.
- D-glucopyranuronate [extracellular space] <=> D-glucopyranuronate [periplasm]. D-glucuronat transport via diffusion (extracellular to periplasm), encoded by DOCAPOMN_04353 or DOCAPOMN_03565 or DOCAPOMN_02807 or DOCAPOMN_01613.
- L-glutamine [extracellular space] <=> L-glutamine [periplasm]. L-glutamine transport via diffusion (extracellular to periplasm), encoded by DOCAPOMN_03565 or DOCAPOMN_02807 or DOCAPOMN_01613 or DOCAPOMN_04353.
- dioxygen [extracellular space] <=> dioxygen [periplasm]. oxygen transport via diffusion (extracellular to periplasm), encoded by DOCAPOMN_04353 or DOCAPOMN_03565 or DOCAPOMN_02807 or DOCAPOMN_01613.
- octanoate [extracellular space] <=> octanoate [periplasm]. Octanoate transport via diffusion (extracellular to periplasm), encoded by DOCAPOMN_04353 or DOCAPOMN_03565 or DOCAPOMN_02807 or DOCAPOMN_01613.
- (R)-lactate [extracellular space] <=> (R)-lactate [periplasm]. D-lactate transport via diffusion (extracellular to periplasm), encoded by DOCAPOMN_04353 or DOCAPOMN_03565 or DOCAPOMN_02807 or DOCAPOMN_01613.
- L-ornithinium(1+) [extracellular space] <=> L-ornithinium(1+) [periplasm]. ornithine transport via diffusion (extracellular to periplasm), encoded by DOCAPOMN_04353 or DOCAPOMN_03565 or DOCAPOMN_02807 or DOCAPOMN_01613.
- fructosyllysine(1+) [extracellular space] <=> fructosyllysine(1+) [periplasm]. fructoselysine transporter via diffusion (extracellular), encoded by DOCAPOMN_04353 or DOCAPOMN_03565 or DOCAPOMN_02807 or DOCAPOMN_01613.
- D-glucopyranose [extracellular space] => D-glucopyranose [periplasm]. glucose transport via diffusion (extracellular to periplasm), encoded by DOCAPOMN_05043.
- L-aspartate(1-) [extracellular space] <=> L-aspartate(1-) [periplasm]. L-aspartate transport via diffusion (extracellular to periplasm), encoded by DOCAPOMN_04353 or DOCAPOMN_03565 or DOCAPOMN_02807 or DOCAPOMN_01613.
- L-phenylalanine zwitterion [extracellular space] <=> L-phenylalanine zwitterion [periplasm]. L-phenylalanine transport via diffusion (extracellular to periplasm), encoded by DOCAPOMN_04353 or DOCAPOMN_03565 or DOCAPOMN_02807 or DOCAPOMN_01613.
- phosphate [extracellular space] <=> phosphate [periplasm]. phosphate transport via diffusion (extracellular to periplasm), encoded by DOCAPOMN_04353 or DOCAPOMN_03565 or DOCAPOMN_02807 or DOCAPOMN_01613.
- L-rhamnopyranose [extracellular space] <=> L-rhamnopyranose [periplasm]. L-rhamnose transport via diffusion (extracellular to periplasm), encoded by DOCAPOMN_04353 or DOCAPOMN_01613 or DOCAPOMN_03565 or DOCAPOMN_02807.
- lactose [extracellular space] <=> lactose [periplasm]. Lactose transport via diffusion (extracellular to periplasm), encoded by DOCAPOMN_04353 or DOCAPOMN_03565 or DOCAPOMN_02807 or DOCAPOMN_01613.
- L-leucine zwitterion [extracellular space] <=> L-leucine zwitterion [periplasm]. L-leucine transport via diffusion (extracellular to periplasm), encoded by DOCAPOMN_04353 or DOCAPOMN_03565 or DOCAPOMN_02807 or DOCAPOMN_01613.
- L-lysinium(1+) [extracellular space] <=> L-lysinium(1+) [periplasm]. L-lysine transport via diffusion (extracellular to periplasm), encoded by DOCAPOMN_04353 or DOCAPOMN_03565 or DOCAPOMN_02807 or DOCAPOMN_01613.
- L-lyxopyranose [extracellular space] <=> L-lyxopyranose [periplasm]. L-Lyxose transport via diffusion (extracellular to periplasm), encoded by DOCAPOMN_04353 or DOCAPOMN_03565 or DOCAPOMN_02807 or DOCAPOMN_01613.
- D-mannopyranose [extracellular space] <=> D-mannopyranose [periplasm]. D-mannose transport via diffusion (extracellular to periplasm), encoded by DOCAPOMN_04353 or DOCAPOMN_03565 or DOCAPOMN_02807 or DOCAPOMN_01613.
- alpha-D-mannose 6-phosphate(2-) [extracellular space] <=> alpha-D-mannose 6-phosphate(2-) [periplasm]. Mannose 6-phosphate transport via diffusion (extracellular to periplasm), encoded by DOCAPOMN_01613 or DOCAPOMN_04353 or DOCAPOMN_03565 or DOCAPOMN_02807.
- melibiose [extracellular space] <=> melibiose [periplasm]. melibiose transport via diffusion (extracellular to periplasm), encoded by DOCAPOMN_04353 or DOCAPOMN_03565 or DOCAPOMN_02807 or DOCAPOMN_01613.
- dimethyl sulfoxide [extracellular space] <=> dimethyl sulfoxide [periplasm]. Dimethyl sulfoxide transport via diffusion (extracellular to periplasm), encoded by DOCAPOMN_04353 or DOCAPOMN_03565 or DOCAPOMN_02807 or DOCAPOMN_01613.
- beta-D-fructofuranose [extracellular space] <=> beta-D-fructofuranose [periplasm]. D-fructose transport via diffusion (extracellular to periplasm), encoded by DOCAPOMN_04353 or DOCAPOMN_03565 or DOCAPOMN_02807 or DOCAPOMN_01613.
- alpha-L-fucose [extracellular space] <=> alpha-L-fucose [periplasm]. L-fucose transport via diffusion (extracellular to periplasm), encoded by DOCAPOMN_04353 or DOCAPOMN_03565 or DOCAPOMN_02807 or DOCAPOMN_01613.
- fumarate(2-) [extracellular space] <=> fumarate(2-) [periplasm]. Fumarate transport via diffusion (extracellular to periplasm), encoded by DOCAPOMN_04353 or DOCAPOMN_03565 or DOCAPOMN_02807 or DOCAPOMN_01613.
- iron(2+) [extracellular space] <=> iron(2+) [periplasm]. iron (II) transport via diffusion (extracellular to periplasm), encoded by DOCAPOMN_02807 or DOCAPOMN_01613 or DOCAPOMN_04353 or DOCAPOMN_03565.
- NMN(-) [extracellular space] <=> NMN(-) [periplasm]. NMN transport via diffusion (extracellular to periplasm), encoded by DOCAPOMN_04353 or DOCAPOMN_03565 or DOCAPOMN_02807 or DOCAPOMN_01613.
- nitrite [extracellular space] <=> nitrite [periplasm]. nitrite transport via diffusion (extracellular to periplasm), encoded by DOCAPOMN_04353 or DOCAPOMN_03565 or DOCAPOMN_02807 or DOCAPOMN_01613.
- 2',3'-cyclic AMP(1-) [extracellular space] <=> 2',3'-cyclic AMP(1-) [periplasm]. 23cAMP transport via diffusion (extracellular to periplasm), encoded by DOCAPOMN_04353 or DOCAPOMN_03565 or DOCAPOMN_02807 or DOCAPOMN_01613.
- 2',3'-cyclic CMP(1-) [extracellular space] <=> 2',3'-cyclic CMP(1-) [periplasm]. 23cCMP transport via diffusion (extracellular to periplasm), encoded by DOCAPOMN_04353 or DOCAPOMN_03565 or DOCAPOMN_02807 or DOCAPOMN_01613.
- 2',3'-cyclic UMP(1-) [extracellular space] <=> 2',3'-cyclic UMP(1-) [periplasm]. 23cUMP transport via diffusion (extracellular to periplasm), encoded by DOCAPOMN_04353 or DOCAPOMN_03565 or DOCAPOMN_02807 or DOCAPOMN_01613.
- 2',3'-cyclic GMP(1-) [extracellular space] <=> 2',3'-cyclic GMP(1-) [periplasm]. 23cGMP transport via diffusion (extracellular to periplasm), encoded by DOCAPOMN_04353 or DOCAPOMN_03565 or DOCAPOMN_02807 or DOCAPOMN_01613.
- 3'-AMP(2-) [extracellular space] <=> 3'-AMP(2-) [periplasm]. 3AMP transport via diffusion (extracellular to periplasm), encoded by DOCAPOMN_04353 or DOCAPOMN_03565 or DOCAPOMN_02807 or DOCAPOMN_01613.
- 3'-CMP(2-) [extracellular space] <=> 3'-CMP(2-) [periplasm]. 3CMP transport via diffusion (extracellular to periplasm), encoded by DOCAPOMN_04353 or DOCAPOMN_03565 or DOCAPOMN_02807 or DOCAPOMN_01613.
- GDP(3-) [extracellular space] <=> GDP(3-) [periplasm]. GDP transport via diffusion (extracellular to periplasm), encoded by DOCAPOMN_03565 or DOCAPOMN_02807 or DOCAPOMN_01613 or DOCAPOMN_04353.
- trimethylammonium [extracellular space] <=> trimethylammonium [periplasm]. Trimethylamine transport via diffusion (extracellular to periplasm), encoded by DOCAPOMN_04353 or DOCAPOMN_03565 or DOCAPOMN_02807 or DOCAPOMN_01613.
- trimethylamine N-oxide [extracellular space] <=> trimethylamine N-oxide [periplasm]. Trimethylamine N-oxide transport via diffusion (extracellular to periplasm), encoded by DOCAPOMN_04353 or DOCAPOMN_03565 or DOCAPOMN_02807 or DOCAPOMN_01613.
- alpha,alpha-trehalose [extracellular space] <=> alpha,alpha-trehalose [periplasm]. trehalose transport via diffusion (extracellular to periplasm), encoded by DOCAPOMN_04353 or DOCAPOMN_03565 or DOCAPOMN_02807 or DOCAPOMN_01613.
- L-tryptophan zwitterion [extracellular space] <=> L-tryptophan zwitterion [periplasm]. L-tryptophan transport via diffusion (extracellular to periplasm), encoded by DOCAPOMN_04353 or DOCAPOMN_03565 or DOCAPOMN_02807 or DOCAPOMN_01613.
- (R)-pantothenate [extracellular space] <=> (R)-pantothenate [periplasm]. Pantothenate transport via diffusion (extracellular to periplasm), encoded by DOCAPOMN_04353 or DOCAPOMN_03565 or DOCAPOMN_02807 or DOCAPOMN_01613.
- L-tyrosine [extracellular space] <=> L-tyrosine [periplasm]. L-tyrosine transport via diffusion (extracellular to periplasm), encoded by DOCAPOMN_04353 or DOCAPOMN_03565 or DOCAPOMN_02807 or DOCAPOMN_01613.
- uracil [extracellular space] <=> uracil [periplasm]. uracil transport via diffusion (extracellular to periplasm), encoded by DOCAPOMN_04353 or DOCAPOMN_03565 or DOCAPOMN_02807 or DOCAPOMN_01613.
- carbamimidic acid [extracellular space] <=> carbamimidic acid [periplasm]. Urea transport via diffusion (extracellular to periplasm), encoded by DOCAPOMN_04353 or DOCAPOMN_03565 or DOCAPOMN_02807 or DOCAPOMN_01613.
- ethanesulfonate [extracellular space] <=> ethanesulfonate [periplasm]. ethanesulfonate transport via diffusion (extracellular to periplasm), encoded by DOCAPOMN_04353 or DOCAPOMN_03565 or DOCAPOMN_02807 or DOCAPOMN_01613.
- butane-1-sulfonate [extracellular space] <=> butane-1-sulfonate [periplasm]. butanesulfonate transport via diffusion (extracellular to periplasm), encoded by DOCAPOMN_04353 or DOCAPOMN_03565 or DOCAPOMN_02807 or DOCAPOMN_01613.
- (R)-lipoic acid [extracellular space] <=> (R)-lipoic acid [periplasm]. lipoate transport via diffusion (extracellular to periplasm), encoded by DOCAPOMN_02807 or DOCAPOMN_01613 or DOCAPOMN_03565 or DOCAPOMN_04353.
- L-valine zwitterion [extracellular space] <=> L-valine zwitterion [periplasm]. L-valine transport via diffusion (extracellular to periplasm), encoded by DOCAPOMN_04353 or DOCAPOMN_03565 or DOCAPOMN_02807 or DOCAPOMN_01613.
- 7H-xanthine [extracellular space] <=> 7H-xanthine [periplasm]. xanthine transport via diffusion (extracellular to periplasm), encoded by DOCAPOMN_04353 or DOCAPOMN_03565 or DOCAPOMN_02807 or DOCAPOMN_01613.
- D-xylopyranose [extracellular space] <=> D-xylopyranose [periplasm]. D-xylose transport via diffusion (extracellular to periplasm), encoded by DOCAPOMN_04353 or DOCAPOMN_03565 or DOCAPOMN_02807 or DOCAPOMN_01613.
- 3-phenylpropionate [extracellular space] <=> 3-phenylpropionate [periplasm]. 3-phenylpropionate transport via diffusion (extracellular to periplasm), encoded by DOCAPOMN_04353 or DOCAPOMN_03565 or DOCAPOMN_02807 or DOCAPOMN_01613.
- gamma-aminobutyric acid [extracellular space] <=> gamma-aminobutyric acid [periplasm]. 4-aminobutyrate transport via diffusion (extracellular to periplasm), encoded by DOCAPOMN_04353 or DOCAPOMN_03565 or DOCAPOMN_02807 or DOCAPOMN_01613.
- hydrogenphosphite [extracellular space] <=> hydrogenphosphite [periplasm]. Phosphonate transport via diffusion (extracellular to periplasm), encoded by DOCAPOMN_04353 or DOCAPOMN_03565 or DOCAPOMN_02807 or DOCAPOMN_01613.
- beta-D-galactose [extracellular space] <=> beta-D-galactose [periplasm]. beta D-galactose transport via diffusion (extracellular to periplasm), encoded by DOCAPOMN_01613 or DOCAPOMN_04353 or DOCAPOMN_03565 or DOCAPOMN_02807.
- 1,4-butanediammonium [extracellular space] <=> 1,4-butanediammonium [periplasm]. putrescine transport via diffusion (extracellular to periplasm), encoded by DOCAPOMN_04353 or DOCAPOMN_03565 or DOCAPOMN_02807 or DOCAPOMN_01613.
- pyruvate [extracellular space] <=> pyruvate [periplasm]. pyruvate transport via diffusion (extracellular to periplasm), encoded by DOCAPOMN_04353 or DOCAPOMN_03565 or DOCAPOMN_02807 or DOCAPOMN_01613.
- sulfonatoacetate [extracellular space] <=> sulfonatoacetate [periplasm]. sulfoaceate transport via diffusion (extracellular to periplasm), encoded by DOCAPOMN_02807 or DOCAPOMN_01613 or DOCAPOMN_04353 or DOCAPOMN_03565.
- D-serine [extracellular space] <=> D-serine [periplasm]. D-serine transport via diffusion (extracellular to periplasm), encoded by DOCAPOMN_04353 or DOCAPOMN_03565 or DOCAPOMN_02807 or DOCAPOMN_01613.
- L-serine [extracellular space] <=> L-serine [periplasm]. L-serine transport via diffusion (extracellular to periplasm), encoded by DOCAPOMN_04353 or DOCAPOMN_03565 or DOCAPOMN_02807 or DOCAPOMN_01613.
- nitric oxide [extracellular space] <=> nitric oxide [periplasm]. nitric oxide transport via diffusion (extracellular to periplasm), encoded by DOCAPOMN_04353 or DOCAPOMN_03565 or DOCAPOMN_02807 or DOCAPOMN_01613.
- dinitrogen oxide [extracellular space] <=> dinitrogen oxide [periplasm]. nitrious oxide transport via diffusion (extracellular to periplasm), encoded by DOCAPOMN_04353 or DOCAPOMN_03565 or DOCAPOMN_02807 or DOCAPOMN_01613.
- 2-phenylethanaminium [extracellular space] <=> 2-phenylethanaminium [periplasm]. phenethylamine transport via diffusion (extracellular to periplasm), encoded by DOCAPOMN_04353 or DOCAPOMN_03565 or DOCAPOMN_02807 or DOCAPOMN_01613.
- phenylacetaldehyde [extracellular space] <=> phenylacetaldehyde [periplasm]. phenethylacetaldehyde transport via diffusion (extracellular to periplasm), encoded by DOCAPOMN_04353 or DOCAPOMN_03565 or DOCAPOMN_02807 or DOCAPOMN_01613.
- N-acetyl-alpha-D-galactosamine 1-phosphate(2-) [extracellular space] <=> N-acetyl-alpha-D-galactosamine 1-phosphate(2-) [periplasm]. N-acetyl-D-galactosamine 1-phosphate transport via diffusion (extracellular to periplasm), encoded by DOCAPOMN_04353 or DOCAPOMN_03565 or DOCAPOMN_02807 or DOCAPOMN_01613.
- N-acetyl-alpha-D-galactosamine [extracellular space] <=> N-acetyl-alpha-D-galactosamine [periplasm]. N-acetyl-D-galactosamine transport via diffusion (extracellular to periplasm), encoded by DOCAPOMN_04353 or DOCAPOMN_03565 or DOCAPOMN_02807 or DOCAPOMN_01613.
- 1-phosphonato-alpha-D-glucuronate(3-) [extracellular space] <=> 1-phosphonato-alpha-D-glucuronate(3-) [periplasm]. D-glucuronate 1-phosphate transport via diffusion (extracellular to periplasm), encoded by DOCAPOMN_04353 or DOCAPOMN_03565 or DOCAPOMN_02807 or DOCAPOMN_01613.
- UDP-alpha-D-glucuronate(3-) [extracellular space] <=> UDP-alpha-D-glucuronate(3-) [periplasm]. UDP-D-glucuronate transport via diffusion (extracellular to periplasm), encoded by DOCAPOMN_04353 or DOCAPOMN_03565 or DOCAPOMN_02807 or DOCAPOMN_01613.
- isethionate [extracellular space] <=> isethionate [periplasm]. isethionate transport via diffusion (extracellular to periplasm), encoded by DOCAPOMN_04353 or DOCAPOMN_03565 or DOCAPOMN_02807 or DOCAPOMN_01613.
- UDP-alpha-D-glucose(2-) [extracellular space] <=> UDP-alpha-D-glucose(2-) [periplasm]. UDPglucose transport via diffusion (extracellular to periplasm), encoded by DOCAPOMN_04353 or DOCAPOMN_03565 or DOCAPOMN_02807 or DOCAPOMN_01613.
- UDP-alpha-D-galactose(2-) [extracellular space] <=> UDP-alpha-D-galactose(2-) [periplasm]. UDPgalactose transport via diffusion (extracellular to periplasm), encoded by DOCAPOMN_03565 or DOCAPOMN_02807 or DOCAPOMN_01613 or DOCAPOMN_04353.
- N-acetyl-alpha-D-glucosamine 1-phosphate(2-) [extracellular space] <=> N-acetyl-alpha-D-glucosamine 1-phosphate(2-) [periplasm]. N-acetyl-D-glucosamine 1-phosphate transport via diffusion (extracellular to periplasm), encoded by DOCAPOMN_04353 or DOCAPOMN_03565 or DOCAPOMN_02807 or DOCAPOMN_01613.
- UDP-N-acetyl-alpha-D-glucosamine(2-) [extracellular space] <=> UDP-N-acetyl-alpha-D-glucosamine(2-) [periplasm]. UDP-N-acetyl-D-glucosamine transport via diffusion (extracellular to periplasm), encoded by DOCAPOMN_04353 or DOCAPOMN_03565 or DOCAPOMN_02807 or DOCAPOMN_01613.
- UDP-N-acetyl-alpha-D-galactosamine(2-) [extracellular space] <=> UDP-N-acetyl-alpha-D-galactosamine(2-) [periplasm]. UDP-N-acetyl-D-galactosamine transport via diffusion (extracellular to periplasm), encoded by DOCAPOMN_04353 or DOCAPOMN_03565 or DOCAPOMN_02807 or DOCAPOMN_01613.
- hydrogen cyanide [extracellular space] <=> hydrogen cyanide [periplasm]. Cyanide transport via diffusion (extracellular to periplasm), encoded by DOCAPOMN_04353 or DOCAPOMN_03565 or DOCAPOMN_02807 or DOCAPOMN_01613.
- sulfite [extracellular space] <=> sulfite [periplasm]. sulfite transport via diffusion (extracellular to periplasm), encoded by DOCAPOMN_04353 or DOCAPOMN_03565 or DOCAPOMN_02807 or DOCAPOMN_01613.
- thiocyanate [extracellular space] <=> thiocyanate [periplasm]. Thiocyanate transport via diffusion (extracellular to periplasm), encoded by DOCAPOMN_04353 or DOCAPOMN_03565 or DOCAPOMN_02807 or DOCAPOMN_01613.
- L-methionine (S)-S-oxide [extracellular space] <=> L-methionine (S)-S-oxide [periplasm]. L-methionine S-oxide diffusion (extracellular), encoded by DOCAPOMN_04353 or DOCAPOMN_03565 or DOCAPOMN_02807 or DOCAPOMN_01613.
- L-methionine (R)-S-oxide [extracellular space] <=> L-methionine (R)-S-oxide [periplasm]. L-methionine R-oxide diffusion (extracellular), encoded by DOCAPOMN_04353 or DOCAPOMN_03565 or DOCAPOMN_02807 or DOCAPOMN_01613.
- 3'-UMP(2-) [extracellular space] <=> 3'-UMP(2-) [periplasm]. 3UMP transport via diffusion (extracellular to periplasm), encoded by DOCAPOMN_04353 or DOCAPOMN_03565 or DOCAPOMN_02807 or DOCAPOMN_01613.
- methanesulfonate [extracellular space] <=> methanesulfonate [periplasm]. methanesulfonate transport via diffusion (extracellular to periplasm), encoded by DOCAPOMN_04353 or DOCAPOMN_03565 or DOCAPOMN_02807 or DOCAPOMN_01613.
- guanosine 3'-monophosphate(2-) [extracellular space] <=> guanosine 3'-monophosphate(2-) [periplasm]. 3GMP transport via diffusion (extracellular to periplasm), encoded by DOCAPOMN_04353 or DOCAPOMN_03565 or DOCAPOMN_02807 or DOCAPOMN_01613.
- sulfate [extracellular space] <=> sulfate [periplasm]. sulfate transport via diffusion (extracellular to periplasm), encoded by DOCAPOMN_04353 or DOCAPOMN_03565 or DOCAPOMN_02807 or DOCAPOMN_01613.
- dopaminium(1+) [extracellular space] <=> dopaminium(1+) [periplasm]. dopamine transport via diffusion (extracellular to periplasm), encoded by DOCAPOMN_04353 or DOCAPOMN_03565 or DOCAPOMN_02807 or DOCAPOMN_01613.
- (4-hydroxyphenyl)acetaldehyde [extracellular space] <=> (4-hydroxyphenyl)acetaldehyde [periplasm]. 4-hydroxyphenylacetaldehyde transport via diffusion (extracellular to periplasm), encoded by DOCAPOMN_04353 or DOCAPOMN_03565 or DOCAPOMN_02807 or DOCAPOMN_01613.
- spermidine(3+) [extracellular space] <=> spermidine(3+) [periplasm]. spermidine transport via diffusion (extracellular to periplasm), encoded by DOCAPOMN_01613 or DOCAPOMN_04353 or DOCAPOMN_03565 or DOCAPOMN_02807.
- ethanolaminium(1+) [extracellular space] <=> ethanolaminium(1+) [periplasm]. ethanolamine transport via diffusion (extracellular), encoded by DOCAPOMN_04353 or DOCAPOMN_03565 or DOCAPOMN_02807 or DOCAPOMN_01613.
- sn-glycero-3-phosphoserine(1-) [extracellular space] <=> sn-glycero-3-phosphoserine(1-) [periplasm]. glycerophosphserine transport via diffusion (extracellular to periplasm), encoded by DOCAPOMN_04353 or DOCAPOMN_03565 or DOCAPOMN_02807 or DOCAPOMN_01613.
- succinate(2-) [extracellular space] <=> succinate(2-) [periplasm]. succinate transport via diffusion (extracellular to periplasm), encoded by DOCAPOMN_04353 or DOCAPOMN_03565 or DOCAPOMN_02807 or DOCAPOMN_01613.
- sucrose [extracellular space] <=> sucrose [periplasm]. sucrose transport transport via diffusion (extracellular to periplasm), encoded by DOCAPOMN_04353 or DOCAPOMN_03565 or DOCAPOMN_02807 or DOCAPOMN_01613.
- glycerol 2-phosphate(2-) [extracellular space] <=> glycerol 2-phosphate(2-) [periplasm]. Glycerol-2-phosphate transport via diffusion (extracellular to periplasm), encoded by DOCAPOMN_04353 or DOCAPOMN_03565 or DOCAPOMN_02807 or DOCAPOMN_01613.
- O-phosphonato-L-serine(2-) [extracellular space] <=> O-phosphonato-L-serine(2-) [periplasm]. phospho-L-serine transport via diffusion (extracellular to periplasm), encoded by DOCAPOMN_04353 or DOCAPOMN_03565 or DOCAPOMN_02807 or DOCAPOMN_01613.
- L-tartrate(2-) [extracellular space] <=> L-tartrate(2-) [periplasm]. Tartrate transport via diffusion (extracellular to periplasm), encoded by DOCAPOMN_04353 or DOCAPOMN_03565 or DOCAPOMN_02807 or DOCAPOMN_01613.
- D-ribofuranose 5-phosphate(2-) [extracellular space] <=> D-ribofuranose 5-phosphate(2-) [periplasm]. Ribose 5-phosphate transport via diffusion (extracellular to periplasm), encoded by DOCAPOMN_04353 or DOCAPOMN_03565 or DOCAPOMN_02807 or DOCAPOMN_01613.
- O-phosphonato-L-threonine(2-) [extracellular space] <=> O-phosphonato-L-threonine(2-) [periplasm]. phospho-L-threonine transport via diffusion (extracellular to periplasm), encoded by DOCAPOMN_04353 or DOCAPOMN_03565 or DOCAPOMN_02807 or DOCAPOMN_01613.
- O(4)-phosphonatotyrosine(2-) [extracellular space] <=> O(4)-phosphonatotyrosine(2-) [periplasm]. phopho-L-tyrosine transport via diffusion (extracellular to periplasm), encoded by DOCAPOMN_04353 or DOCAPOMN_03565 or DOCAPOMN_02807 or DOCAPOMN_01613.
- taurine [extracellular space] <=> taurine [periplasm]. taurine transport via diffusion (extracellular to periplasm), encoded by DOCAPOMN_04353 or DOCAPOMN_03565 or DOCAPOMN_02807 or DOCAPOMN_01613.
- L-threonine zwitterion [extracellular space] <=> L-threonine zwitterion [periplasm]. L-threonine transport via diffusion (extracellular to periplasm), encoded by DOCAPOMN_04353 or DOCAPOMN_03565 or DOCAPOMN_02807 or DOCAPOMN_01613.
- thymidine [extracellular space] <=> thymidine [periplasm]. thymidine transport via diffusion (extracellular to periplasm), encoded by DOCAPOMN_04353 or DOCAPOMN_03565 or DOCAPOMN_02807 or DOCAPOMN_01613.
- citrate(3-) [extracellular space] <=> citrate(3-) [periplasm]. citrate transport via diffusion (extracellular to periplasm), encoded by DOCAPOMN_04353 or DOCAPOMN_03565 or DOCAPOMN_02807 or DOCAPOMN_01613.

Subsystem: Transport, Outer Membrane Porin